Organism: Homo sapiens
Category: Metabolic

## Description
A triglyceride (TG, triacylglycerol, TAG, or triacylglyceride) is an ester derived from glycerol and three fatty acids. Triglycerides are the main constituents of body fat in humans and other animals, as well as vegetable fat. They are also present in the blood to enable the bidirectional transference of adipose fat and blood glucose from the liver, and are a major component of human skin oils. (Wikipedia) De novo biosynthesis of triglycerides is also known as the phosphatidic acid pathway, and it is mainly associated with the liver and adipose tissue. All membrane-localized enzymes are coloured dark green in the image. First, dihydroxyacetone phosphate (or glycerone phosphate) from glycolysis is used by the cytosolic enzyme glycerol-3-phosphate dehydrogenase [NAD(+)] to synthesize sn-glycerol 3-phosphate. Second, the mitochondrial outer membrane enzyme glycerol-3-phosphate acyltransferase esterifies an acyl-group to the sn-1 position of sn-glycerol 3-phosphate to form 1-acyl-sn-glycerol 3-phosphate (lysophosphatidic acid or LPA). The next three steps are localized to the endoplasmic reticulum membrane. The enzyme 1-acyl-sn-glycerol-3-phosphate acyltransferase converts LPA into phosphatidic acid (1,2-diacyl-sn-glycerol 3-phosphate) by esterifying an acyl-group to the sn-2 position of the glycerol backbone. Next, magnesium-dependent phosphatidate phosphatase catalyzes the conversion of phosphatidic acid into diacylglycerol. Last, the enzyme diacylglycerol O-acyltransferase synthesizes triacylglycerol from diacylglycerol and a fatty acyl-CoA.

## Steps
1. NADH + Dihydroxyacetone phosphate + Hydrogen Ion => NAD + Glycerol 3-phosphate; catalysed by Glycerol-3-phosphate dehydrogenase [NAD(+)], cytoplasmic (GPD1)
2. Isoeicosanoyl-CoA + Glycerol 3-phosphate => Coenzyme A + LPA(i-20:0/0:0); catalysed by Glycerol-3-phosphate acyltransferase 1, mitochondrial (GPAM)
3. Anteisotridecanoyl-CoA + LPA(i-20:0/0:0) => Coenzyme A + PA(i-20:0/a-13:0); catalysed by 1-acyl-sn-glycerol-3-phosphate acyltransferase alpha (AGPAT1)
4. Water + PA(i-20:0/a-13:0) => DG(i-20:0/a-13:0/0:0) + Phosphate; catalysed by Phosphatidate phosphatase LPIN1 (LPIN1)
5. Isotetracosanoyl-CoA + DG(i-20:0/a-13:0/0:0) => Coenzyme A + TG(i-20:0/a-13:0/i-24:0); catalysed by Diacylglycerol O-acyltransferase 1 (DGAT1)

## Linked pathways
Glycolysis via Dihydroxyacetone phosphate

## Proteins
Glycerol-3-phosphate acyltransferase 1, mitochondrial (GPAM, Q9HCL2); Glycerol-3-phosphate dehydrogenase [NAD(+)], cytoplasmic (GPD1, P21695); 1-acyl-sn-glycerol-3-phosphate acyltransferase alpha (AGPAT1, Q99943); Diacylglycerol O-acyltransferase 1 (DGAT1, O75907); Phosphatidate phosphatase LPIN1 (LPIN1, Q14693)

## Metabolites
Anteisotridecanoyl-CoA; Coenzyme A; DG(i-20:0/a-13:0/0:0); Dihydroxyacetone phosphate; Glycerol 3-phosphate; Hydrogen Ion; Isoeicosanoyl-CoA; Isotetracosanoyl-CoA; LPA(i-20:0/0:0); NAD; NADH; PA(i-20:0/a-13:0); Phosphate; TG(i-20:0/a-13:0/i-24:0); Water

## References
PMID 18238778, PMID 21873652, PMID 16214399, PMID 8944226, PMID 24549054, PMID 7772607, PMID 14702039, PMID 17974005

Pathway: De Novo Triacylglycerol Biosynthesis TG(i-20:0/a-13:0/i-24:0) (SMP0040242, PW041146)